A KEGG organism pathway
Organism: Francisella tularensis subsp. tularensis WY96-3418 (Prokaryotes > Bacteria > other Gammaproteobacteria > Francisella)
Genes are placed on KEGG's reference pathway by orthology. The organism may not use every step.

Genes
- recJ (FTW_1592): single-stranded-DNA-specific exonuclease RecJ [K07462; EC 3.1.-.-]
- ssb (FTW_1990): single-strand binding protein [K03111]
- FTW_0673: DNA replication and repair protein RecF [K03629]
- recO (FTW_0722): DNA repair protein RecO [K03584]
- recR (FTW_0606): recombination protein RecR [K06187]
- recA (FTW_1988): Recombinase A [K03553]
- polA (FTW_0196): multifunctional DNA polymerase I [K02335; EC 2.7.7.7]
- ruvA (FTW_1070): holliday junction DNA helicase RuvA [K03550]
- ruvB (FTW_0920): holliday junction DNA helicase RuvB [K03551; EC 5.6.2.4]
- ruvC (FTW_1072): crossover junction endodeoxyribonuclease RuvC [K01159; EC 3.1.21.10]
- recG (FTW_0333): ATP-dependent DNA helicase RecG [K03655; EC 5.6.2.4]
- recB (FTW_0494): exodeoxyribonuclease V, beta subunit [K03582; EC 3.1.11.5]
- recC (FTW_0491): exodeoxyribonuclease V, gamma subunit [K03583; EC 3.1.11.5]
- recD (FTW_0495): exodeoxyribonuclease V, alpha subunit [K03581; EC 3.1.11.5]
- dnaE (FTW_1672): DNA polymerase III alpha subunit [K02337; EC 2.7.7.7]
- dnaN (FTW_0002): DNA polymerase III, beta subunit [K02338; EC 2.7.7.7]
- dnaX (FTW_1901): DNA polymerase III subunit gamma/tau [K02343; EC 2.7.7.7]
- holA (FTW_1894): DNA polymerase III, delta subunit [K02340; EC 2.7.7.7]
- FTW_1610: putative DNA polymerase III, delta prime subunit [K02341; EC 2.7.7.7]
- dnaQ (FTW_0993): DNA polymerase III, epsilon subunit [K02342; EC 2.7.7.7]
- holC (FTW_1787): DNA polymerase III (CHI subunit) protein [K02339; EC 2.7.7.7]
- priA (FTW_1872): primosomal protein N' [K04066; EC 5.6.2.4]

The pathway described above: Homologous recombination - Francisella tularensis subsp. tularensis WY96-3418
KEGG pathway ftw03440
Class: Genetic Information Processing > Replication and repair
